Cardiolipin Biosynthesis CL(i-15:0/i-17:0/21:0/25:0) (PW477895)

Organism: Homo sapiens
Category: Metabolic

Description:
Cardiolipin (CL) is an important component of the inner mitochondrial membrane where it constitutes about 20% of the total lipid composition. It is essential for the optimal function of numerous enzymes that are involved in mitochondrial energy metabolism (Wikipedia). Cardiolipin biosynthesis occurs mainly in the mitochondria, but there also exists an alternative synthesis route for CDP-diacylglycerol that takes place in the endoplasmic reticulum. This second route may supplement this pathway. All membrane-localized enzymes are coloured dark green in the image. First, dihydroxyacetone phosphate (or glycerone phosphate) from glycolysis is used by the cytosolic enzyme glycerol-3-phosphate dehydrogenase [NAD(+)] to synthesize sn-glycerol 3-phosphate. Second, the mitochondrial outer membrane enzyme glycerol-3-phosphate acyltransferase esterifies an acyl-group to the sn-1 position of sn-glycerol 3-phosphate to form 1-acyl-sn-glycerol 3-phosphate (lysophosphatidic acid or LPA). Third, the enzyme 1-acyl-sn-glycerol-3-phosphate acyltransferase converts LPA into phosphatidic acid (PA or 1,2-diacyl-sn-glycerol 3-phosphate) by esterifying an acyl-group to the sn-2 position of the glycerol backbone. PA is then transferred to the inner mitochondrial membrane to continue cardiolipin synthesis. Fourth, magnesium-dependent phosphatidate cytidylyltransferase catalyzes the conversion of PA into CDP-diacylglycerol. Fifth, CDP-diacylglycerol--glycerol-3-phosphate 3-phosphatidyltransferase synthesizes phosphatidylglycerophosphate (PGP). Sixth, phosphatidylglycerophosphatase and protein-tyrosine phosphatase dephosphorylates PGP to form phosphatidylglycerol (PG). Last, cardiolipin synthase catalyzes the synthesis of cardiolipin by transferring a phosphatidyl group from a second CDP-diacylglycerol to PG. It requires a divalent metal cation cofactor.

Reactions among these elements:
1. Dihydroxyacetone phosphate + NADH => Glycerol 3-phosphate + NAD; enzyme: Glycerol-3-phosphate dehydrogenase [NAD(+)], cytoplasmic (GPD1)
2. Isopentadecanoyl-CoA + Glycerol 3-phosphate => Coenzyme A + LysoPA(i-15:0/0:0); enzyme: Glycerol-3-phosphate acyltransferase

Proteins:
Glycerol-3-phosphate dehydrogenase [NAD(+)], cytoplasmic (GPD1, P21695); 1-Acyl-sn-glycerol-3-phosphate acyltransferase epsilon (AGPAT5, Q9NUQ2); Phosphatidate cytidylyltransferase 2 (CDS2, O95674); CDP-diacylglycerol--glycerol-3-phosphate 3-phosphatidyltransferase, mitochondrial (PGS1, Q32NB8); Phosphatidylglycerophosphatase and protein-tyrosine phosphatase 1 (PTPMT1, Q8WUK0); Cardiolipin synthase (CRLS1, Q9UJA2); Glycerol-3-phosphate acyltransferase

Genes in the diagram:
GPAM

Metabolites:
CDP-DG(i-15:0/i-17:0); Coenzyme A; Cytidine monophosphate; Cytidine triphosphate; Dihydroxyacetone phosphate; Glycerol 3-phosphate; Hydrogen Ion; Isoheptadecanoyl-CoA; Isopentadecanoyl-CoA; LysoPA(i-15:0/0:0); NAD; NADH; PA(i-15:0/i-17:0); PG(16:0/16:0); Phosphate; Pyrophosphate; Water

References:
PMID 16678169, PMID 21173190, PMID 22409430, PMID 18238778